Cardiolipin Biosynthesis CL(16:1(9Z)/22:6(4Z,7Z,10Z,13Z,16Z,19Z)/18:1(9Z)/22:6(4Z,7Z,10Z,13Z,16Z,19Z)) (SMP0078102, PW079118)

Organism: Bos taurus
Category: Metabolic

Summary
Cardiolipin (CL) is an important component of the inner mitochondrial membrane where it constitutes about 20% of the total lipid composition. It is essential for the optimal function of numerous enzymes that are involved in mitochondrial energy metabolism. (Wikipedia) Cardiolipin biosynthesis occurs mainly in the mitochondria, but there also exists an alternative synthesis route for CDP-diacylglycerol that takes place in the endoplasmic reticulum. This second route may supplement this pathway. All membrane-localized enzymes are coloured dark green in the image. First, dihydroxyacetone phosphate (or glycerone phosphate) from glycolysis is used by the cytosolic enzyme glycerol-3-phosphate dehydrogenase [NAD(+)] to synthesize sn-glycerol 3-phosphate. Second, the mitochondrial outer membrane enzyme glycerol-3-phosphate acyltransferase esterifies an acyl-group to the sn-1 position of sn-glycerol 3-phosphate to form 1-acyl-sn-glycerol 3-phosphate (lysophosphatidic acid or LPA). Third, the enzyme 1-acyl-sn-glycerol-3-phosphate acyltransferase converts LPA into phosphatidic acid (PA or 1,2-diacyl-sn-glycerol 3-phosphate) by esterifying an acyl-group to the sn-2 position of the glycerol backbone. PA is then transferred to the inner mitochondrial membrane to continue cardiolipin synthesis. Fourth, magnesium-dependent phosphatidate cytidylyltransferase catalyzes the conversion of PA into CDP-diacylglycerol. Fifth, CDP-diacylglycerol--glycerol-3-phosphate 3-phosphatidyltransferase synthesizes phosphatidylglycerophosphate (PGP). Sixth, phosphatidylglycerophosphatase and protein-tyrosine phosphatase dephosphorylates PGP to form phosphatidylglycerol (PG). Last, cardiolipin synthase catalyzes the synthesis of cardiolipin by transferring a phosphatidyl group from a second CDP-diacylglycerol to PG. It requires a divalent metal cation cofactor.

Reactions
1. NADH + Dihydroxyacetone phosphate + Hydrogen Ion => NAD + Glycerol 3-phosphate; enzyme: Glycerol-3-phosphate dehydrogenase [NAD(+)], cytoplasmic (GPD1)
2. Palmitoleyl-CoA + Glycerol 3-phosphate => Coenzyme A + LPA(16:1(9Z)/0:0); enzyme: Dihydroxyacetone phosphate acyltransferase (GNPAT)
3. Docosahexaenoyl-CoA + LPA(16:1(9Z)/0:0) => Coenzyme A + PA(16:1(9Z)/22:6(4Z,7Z,10Z,13Z,16Z,19Z)); enzyme: 1-acyl-sn-glycerol-3-phosphate acyltransferase delta (AGPAT4)
4. Transport: PA(16:1(9Z)/22:6(4Z,7Z,10Z,13Z,16Z,19Z)) [Mitochondrial Outer Membrane] => PA(16:1(9Z)/22:6(4Z,7Z,10Z,13Z,16Z,19Z)) [Mitochondrial Inner Membrane]
5. PA(16:1(9Z)/22:6(4Z,7Z,10Z,13Z,16Z,19Z)) + Cytidine triphosphate => CDP-DG(16:1(9Z)/22:6(4Z,7Z,10Z,13Z,16Z,19Z)) + Pyrophosphate; enzyme: Phosphatidate cytidylyltransferase 2 (CDS2); EC 2.7.7.41
6. CDP-DG(16:1(9Z)/22:6(4Z,7Z,10Z,13Z,16Z,19Z)) + Glycerol 3-phosphate => PGP(16:1(9Z)/22:6(4Z,7Z,10Z,13Z,16Z,19Z)) + Cytidine monophosphate; enzyme: CDP-diacylglycerol--glycerol-3-phosphate 3-phosphatidyltransferase, mitochondrial (PGS1); EC 2.7.8.5
7. PGP(16:1(9Z)/22:6(4Z,7Z,10Z,13Z,16Z,19Z)) + Water => PG(16:1(9Z)/22:6(4Z,7Z,10Z,13Z,16Z,19Z)) + Phosphate; enzyme: Protein tyrosine phosphatase, mitochondrial 1 (PTPMT1)
8. CDP-DG(18:1(9Z)/22:6(4Z,7Z,10Z,13Z,16Z,19Z)) + PG(16:1(9Z)/22:6(4Z,7Z,10Z,13Z,16Z,19Z)) => Cytidine monophosphate + CL(16:1(9Z)/22:6(4Z,7Z,10Z,13Z,16Z,19Z)/18:1(9Z)/22:6(4Z,7Z,10Z,13Z,16Z,19Z)); enzyme: CRLS1 protein (CRLS1)

Linked pathways
Glycolysis via Dihydroxyacetone phosphate

Proteins
Glycerol-3-phosphate dehydrogenase [NAD(+)], cytoplasmic (GPD1, Q5EA88); Phosphatidate cytidylyltransferase 2 (CDS2, A0JNC1); Dihydroxyacetone phosphate acyltransferase (GNPAT, A4IF87); CDP-diacylglycerol--glycerol-3-phosphate 3-phosphatidyltransferase, mitochondrial (PGS1, Q2KJ28); CRLS1 protein (CRLS1, A5PJS7); Protein tyrosine phosphatase, mitochondrial 1 (PTPMT1, Q2NKZ7); 1-acyl-sn-glycerol-3-phosphate acyltransferase delta (AGPAT4, Q5E9R2)

Metabolites
CDP-DG(16:1(9Z)/22:6(4Z,7Z,10Z,13Z,16Z,19Z)); CDP-DG(18:1(9Z)/22:6(4Z,7Z,10Z,13Z,16Z,19Z)); CL(16:1(9Z)/22:6(4Z,7Z,10Z,13Z,16Z,19Z)/18:1(9Z)/22:6(4Z,7Z,10Z,13Z,16Z,19Z)); Coenzyme A; Cytidine monophosphate; Cytidine triphosphate; Dihydroxyacetone phosphate; Docosahexaenoyl-CoA; Glycerol 3-phosphate; Hydrogen Ion; LPA(16:1(9Z)/0:0); NAD; NADH; PA(16:1(9Z)/22:6(4Z,7Z,10Z,13Z,16Z,19Z)); PG(16:1(9Z)/22:6(4Z,7Z,10Z,13Z,16Z,19Z)); PGP(16:1(9Z)/22:6(4Z,7Z,10Z,13Z,16Z,19Z)); Palmitoleyl-CoA; Phosphate; Pyrophosphate; Water